# Glycolysis / Gluconeogenesis - Escherichia coli O145:H28 RM13516 (EHEC)
KEGG pathway ecoh00010
Organism: Escherichia coli O145:H28 RM13516 (EHEC) (Prokaryotes > Bacteria > Enterobacteria > Escherichia)
The steps and any description are KEGG's general ones. This genome's genes are matched to them by orthology.
Class: Metabolism > Carbohydrate metabolism

Glycolysis is the process of converting glucose into pyruvate and generating small amounts of ATP (energy) and NADH (reducing power). It is a central pathway that produces important precursor metabolites: six-carbon compounds of glucose-6P and fructose-6P and three-carbon compounds of glycerone-P, glyceraldehyde-3P, glycerate-3P, phosphoenolpyruvate, and pyruvate. Acetyl-CoA, another important precursor metabolite, is produced by oxidative decarboxylation of pyruvate. When the enzyme genes of this pathway are examined in completely sequenced genomes, the reaction steps of three-carbon compounds from glycerone-P to pyruvate form a conserved core module, which is found in almost all organisms and which sometimes contains operon structures in bacterial genomes. Gluconeogenesis is a synthesis pathway of glucose from noncarbohydrate precursors. It is essentially a reversal of glycolysis with minor variations of alternative paths.

Glycolysis (Embden-Meyerhof pathway), glucose => pyruvate (module M00001, complete in this genome):
1. alpha-D-Glucose => alpha-D-Glucose 6-phosphate. ATP + alpha-D-Glucose <=> ADP + alpha-D-Glucose 6-phosphate (R01786, EC 2.7.1.2). Catalysed by glucokinase: glk (ECRM13516_3075).
2. alpha-D-Glucose 6-phosphate <=> D-Fructose 6-phosphate (R13199, EC 5.3.1.9). Catalysed by glucose-6-phosphate isomerase: pgi (ECRM13516_4895).
3. D-Fructose 6-phosphate => D-Fructose 1,6-bisphosphate. ATP + D-Fructose 6-phosphate <=> ADP + D-Fructose 1,6-bisphosphate (R00756, EC 2.7.1.11). Catalysed by 6-phosphofructokinase 1: pfkA (ECRM13516_4765); 6-phosphofructokinase 2: pfkB (ECRM13516_2125).
4. D-Fructose 1,6-bisphosphate <=> Glycerone phosphate + D-Glyceraldehyde 3-phosphate (R01068, EC 4.1.2.13). Catalysed by fructose-bisphosphate aldolase, class II: fba (ECRM13516_3648), ECRM13516_4967; fructose-bisphosphate aldolase, class I: ECRM13516_2726.
5. Glycerone phosphate <=> D-Glyceraldehyde 3-phosphate. D-Glyceraldehyde 3-phosphate <=> Glycerone phosphate (R01015, EC 5.3.1.1). Catalysed by triosephosphate isomerase (TIM): tpiA (ECRM13516_4769).
6. D-Glyceraldehyde 3-phosphate <=> 3-Phospho-D-glyceroyl phosphate. D-Glyceraldehyde 3-phosphate + Orthophosphate + NAD+ <=> 3-Phospho-D-glyceroyl phosphate + NADH + H+ (R01061, EC 1.2.1.12). Catalysed by glyceraldehyde 3-phosphate dehydrogenase (phosphorylating): gapC (ECRM13516_1778), gapA (ECRM13516_2183).
7. 3-Phospho-D-glyceroyl phosphate <=> 3-Phospho-D-glycerate. ATP + 3-Phospho-D-glycerate <=> ADP + 3-Phospho-D-glyceroyl phosphate (R01512, EC 2.7.2.3). Catalysed by phosphoglycerate kinase: pgk (ECRM13516_3649).
8. 3-Phospho-D-glycerate <=> 2-Phospho-D-glycerate. 2-Phospho-D-glycerate <=> 3-Phospho-D-glycerate (R01518, EC 5.4.2.11, 5.4.2.12). Catalysed by 2,3-bisphosphoglycerate-dependent phosphoglycerate mutase: gpmA (ECRM13516_0725); 2,3-bisphosphoglycerate-independent phosphoglycerate mutase: yibO (ECRM13516_4402); 2,3-bisphosphoglycerate-dependent phosphoglycerate mutase: gpmB (ECRM13516_5435).
9. 2-Phospho-D-glycerate <=> Phosphoenolpyruvate. 2-Phospho-D-glycerate <=> Phosphoenolpyruvate + H2O (R00658, EC 4.2.1.11). Catalysed by enolase 1/2/3: eno (ECRM13516_3503).
10. Phosphoenolpyruvate => Pyruvate. ATP + Pyruvate <=> ADP + Phosphoenolpyruvate (R00200, EC 2.7.1.40). Catalysed by pyruvate kinase: pykF (ECRM13516_2074), pykA (ECRM13516_2266).

Gluconeogenesis, oxaloacetate => fructose-6P (module M00003, complete in this genome):
1. Oxaloacetate => Phosphoenolpyruvate. ATP + Oxaloacetate <=> ADP + Phosphoenolpyruvate + CO2 (R00341, EC 4.1.1.49). Catalysed by phosphoenolpyruvate carboxykinase (ATP): pckA (ECRM13516_4144).
2. Phosphoenolpyruvate <=> 2-Phospho-D-glycerate. Reaction R00658 (eno), as in step 9 of module M00001.
3. 2-Phospho-D-glycerate <=> 3-Phospho-D-glycerate. Reaction R01518 (gpmA, yibO, gpmB), as in step 8 of module M00001.
4. 3-Phospho-D-glycerate <=> 3-Phospho-D-glyceroyl phosphate. Reaction R01512 (pgk), as in step 7 of module M00001.
5. 3-Phospho-D-glyceroyl phosphate <=> D-Glyceraldehyde 3-phosphate. Reaction R01061 (gapC, gapA), as in step 6 of module M00001.
6. D-Glyceraldehyde 3-phosphate <=> Glycerone phosphate. Reaction R01015 (tpiA), as in step 5 of module M00001.
7. Glycerone phosphate + D-Glyceraldehyde 3-phosphate <=> D-Fructose 1,6-bisphosphate. Reaction R01068 (fba, ECRM13516_4967, ECRM13516_2726), as in step 4 of module M00001.
8. D-Fructose 1,6-bisphosphate => D-Fructose 6-phosphate. D-Fructose 1,6-bisphosphate + H2O <=> D-Fructose 6-phosphate + Orthophosphate (R00762, EC 3.1.3.11). Catalysed by fructose-1,6-bisphosphatase II: yggF (ECRM13516_3658), glpX (ECRM13516_4775); fructose-1,6-bisphosphatase I: fbp (ECRM13516_5117).

Pyruvate oxidation, pyruvate => acetyl-CoA (module M00307, complete in this genome):
1. Pyruvate + Thiamin diphosphate => 2-(alpha-Hydroxyethyl)thiamine diphosphate. Pyruvate + Thiamin diphosphate <=> 2-(alpha-Hydroxyethyl)thiamine diphosphate + CO2 (R00014, EC 1.2.4.1). Catalysed by pyruvate dehydrogenase E1 component: aceE (ECRM13516_0119).
2. 2-(alpha-Hydroxyethyl)thiamine diphosphate + Enzyme N6-(lipoyl)lysine <=> [Dihydrolipoyllysine-residue acetyltransferase] S-acetyldihydrolipoyllysine + Thiamin diphosphate (R03270, EC 1.2.4.1). Catalysed by pyruvate dehydrogenase E1 component: aceE.
3. [Dihydrolipoyllysine-residue acetyltransferase] S-acetyldihydrolipoyllysine <=> Acetyl-CoA + Enzyme N6-(dihydrolipoyl)lysine. Acetyl-CoA + Enzyme N6-(dihydrolipoyl)lysine <=> CoA + [Dihydrolipoyllysine-residue acetyltransferase] S-acetyldihydrolipoyllysine (R02569, EC 2.3.1.12). Catalysed by pyruvate dehydrogenase E2 component (dihydrolipoyllysine-residue acetyltransferase): aceF (ECRM13516_0120).
* Alternative to steps 1-3: Pyruvate => Acetyl-CoA. Pyruvate + CoA + NAD+ <=> Acetyl-CoA + CO2 + NADH + H+ (R00209, EC 1.2.1.104). Catalysed by pyruvate dehydrogenase E1 component: aceE; dihydrolipoyl dehydrogenase: lpdA (ECRM13516_0121); pyruvate dehydrogenase E2 component (dihydrolipoyllysine-residue acetyltransferase): aceF. Alternatively: 2 Reduced ferredoxin + Acetyl-CoA + CO2 + 2 H+ <=> 2 Oxidized ferredoxin + Pyruvate + CoA (R01196, EC 1.2.7.1). Catalysed by pyruvate-ferredoxin/flavodoxin oxidoreductase: ydbK (ECRM13516_1742). Alternatively: Pyruvate + CoA + Oxidized flavodoxin <=> Acetyl-CoA + CO2 + Reduced flavodoxin (R10866, EC 1.2.8.1). Catalysed by pyruvate-ferredoxin/flavodoxin oxidoreductase: ydbK.
4. Enzyme N6-(dihydrolipoyl)lysine <=> Enzyme N6-(lipoyl)lysine. Enzyme N6-(dihydrolipoyl)lysine + NAD+ <=> Enzyme N6-(lipoyl)lysine + NADH + H+ (R07618, EC 1.8.1.4). Catalysed by dihydrolipoyl dehydrogenase: lpdA.

Further reactions:
* alpha-D-Glucose <=> beta-D-Glucose (R01602, EC 5.1.3.3). Catalysed by aldose 1-epimerase: galM (ECRM13516_0727).
* beta-D-Glucose => beta-D-Glucose 6-phosphate. ATP + beta-D-Glucose <=> ADP + beta-D-Glucose 6-phosphate (R01600, EC 2.7.1.2). Catalysed by glucokinase: glk.
* alpha-D-Glucose 6-phosphate <=> beta-D-Glucose 6-phosphate (R02739, EC 5.1.3.15, 5.3.1.9). Catalysed by glucose-6-phosphate 1-epimerase: yeaD (ECRM13516_2184); glucose-6-phosphate isomerase: pgi.
* alpha-D-Glucose 6-phosphate <=> beta-D-Fructose 6-phosphate (R02740, EC 5.3.1.9). Catalysed by glucose-6-phosphate isomerase: pgi.
* Pyruvate <=> Phosphoenolpyruvate. ATP + Pyruvate + H2O <=> AMP + Phosphoenolpyruvate + Orthophosphate (R00199, EC 2.7.9.2). Catalysed by pyruvate, water dikinase: ppsA (ECRM13516_2103).
* Acetate => Acetyl-CoA. ATP + Acetate + CoA <=> AMP + Diphosphate + Acetyl-CoA (R00235, EC 6.2.1.1). Catalysed by acetyl-CoA synthetase: acs (ECRM13516_4946).
* Acetaldehyde <=> Acetate. Acetaldehyde + NADP+ + H2O <=> Acetate + NADPH + H+ (R00711, EC 1.2.1.-). Catalysed by aldehyde dehydrogenase: aldB (ECRM13516_4378).
* Ethanol <=> Acetaldehyde. Ethanol + NADP+ <=> Acetaldehyde + NADPH + H+ (R00746, EC 1.1.1.2). Catalysed by alcohol/geraniol dehydrogenase (NADP+): yjgB (ECRM13516_5083); alcohol dehydrogenase (NADP+): yahK (ECRM13516_0303).
* Ethanol <=> Acetaldehyde. Ethanol + NAD+ <=> Acetaldehyde + NADH + H+ (R00754, EC 1.1.1.1). Catalysed by S-(hydroxymethyl)glutathione dehydrogenase / alcohol dehydrogenase: adhC (ECRM13516_0336); alcohol dehydrogenase: eutG (ECRM13516_3130); acetaldehyde dehydrogenase / alcohol dehydrogenase: adhE (ECRM13516_1567); alcohol dehydrogenase, propanol-preferring: adhP (ECRM13516_1834); alcohol dehydrogenase: yiaY (ECRM13516_4380).
* D-Glucose 1-phosphate => alpha-D-Glucose. D-Glucose 1-phosphate + H2O <=> alpha-D-Glucose + Orthophosphate (R00947, EC 3.1.3.10). Catalysed by glucose-1-phosphatase: agp (ECRM13516_1108); glucose-1-phosphatase: yihX (ECRM13516_4729).
* D-Glucose 1-phosphate <=> alpha-D-Glucose 6-phosphate (R00959, EC 5.4.2.2). Catalysed by phosphoglucomutase: pgm (ECRM13516_0658).
* D-Glucose => alpha-D-Glucose 6-phosphate. Protein N(pi)-phospho-L-histidine + D-Glucose <=> Protein histidine + alpha-D-Glucose 6-phosphate (R02738, EC 2.7.1.199). Catalysed by sugar PTS system EIIA component: crr (ECRM13516_3104); glucose PTS system EIICB or EIICBA component: ptsG (ECRM13516_1350); maltose/glucose PTS system EIICB component: malX (ECRM13516_2015), ECRM13516_3905.
* Salicin => Salicin 6-phosphate. Protein N(pi)-phospho-L-histidine + Salicin <=> Protein histidine + Salicin 6-phosphate (R04394, EC 2.7.1.-). Catalysed by beta-glucoside (arbutin/salicin/cellobiose) PTS system EIICB component: ascF (ECRM13516_3428); sugar PTS system EIIA component: crr.
* Salicin 6-phosphate => beta-D-Glucose 6-phosphate. Salicin 6-phosphate + H2O <=> Salicyl alcohol + beta-D-Glucose 6-phosphate (R05134, EC 3.2.1.86). Catalysed by 6-phospho-beta-glucosidase: celF (ECRM13516_2136); 6-phospho-beta-glucosidase: ascB (ECRM13516_3429), bglA (ECRM13516_3621).
* Arbutin => Arbutin 6-phosphate. Protein N(pi)-phospho-L-histidine + Arbutin <=> Protein histidine + Arbutin 6-phosphate (R05132, EC 2.7.1.-). Catalysed by beta-glucoside (arbutin/salicin/cellobiose) PTS system EIICB component: ascF; sugar PTS system EIIA component: crr.
* Arbutin 6-phosphate => beta-D-Glucose 6-phosphate. Arbutin 6-phosphate + H2O <=> Hydroquinone + beta-D-Glucose 6-phosphate (R05133, EC 3.2.1.86). Catalysed by 6-phospho-beta-glucosidase: celF; 6-phospho-beta-glucosidase: ascB, bglA.

Compounds on the reference map, across all species:
Pyruvate; Acetyl-CoA; D-Glucose; Acetate; Oxaloacetate; Thiamin diphosphate; Phosphoenolpyruvate; Acetaldehyde; D-Fructose 6-phosphate; D-Glucose 1-phosphate; Glycerone phosphate; D-Glyceraldehyde 3-phosphate; (S)-Lactate; 3-Phospho-D-glycerate; beta-D-Glucose; 3-Phospho-D-glyceroyl phosphate; alpha-D-Glucose; D-Fructose 1,6-bisphosphate; Ethanol; 2-Phospho-D-glycerate; alpha-D-Glucose 6-phosphate; 2,3-Bisphospho-D-glycerate; beta-D-Glucose 6-phosphate; Salicin; 2-(alpha-Hydroxyethyl)thiamine diphosphate; Arbutin; Arbutin 6-phosphate; Salicin 6-phosphate; Enzyme N6-(lipoyl)lysine; Enzyme N6-(dihydrolipoyl)lysine; [Dihydrolipoyllysine-residue acetyltransferase] S-acetyldihydrolipoyllysine

Modules complete in this genome:
* Glycolysis, core module involving three-carbon compounds (M00002)
* Gluconeogenesis, oxaloacetate => fructose-6P (M00003)
* Glycolysis (Embden-Meyerhof pathway), glucose => pyruvate (M00001)
* Pyruvate oxidation, pyruvate => acetyl-CoA (M00307)

Related pathways:
* Citrate cycle (TCA cycle); Pentose phosphate pathway; Starch and sucrose metabolism; Pyruvate metabolism; Propanoate metabolism; Carbon fixation by Calvin cycle
